One subsystem of SRR9220396.asm1 (Gibbons-Lab/2021_microbiome_course_data), a genome-scale metabolic model of an organism or community that the file does not name: 50 reactions and 21 genes.
The model file names no subsystems; reactions are grouped by the subsystem or pathway that their identifiers have in BiGG, VMH, KEGG or MetaCyc, so a group may be only a fragment of its pathway.

- AMP + Inorganic triphosphate <-> ADP + Diphosphate in the cytosol. Adenylate kinase (Inorganic triphosphate) (EC 2.7.4.3), encoded by k141_87_23.
- AMP + Inorganic triphosphate <-> ADP + Diphosphate in the cytosol. Adenylate kinase (Inorganic triphosphate), encoded by k141_87_23.
- ADPribose + H2O -> AMP + Alpha-D-Ribose 5-phosphate + 2 H+ in the cytosol. ADPribose diphosphatase, encoded by k141_174_4.
- 5-amino-1-(5-phospho-D-ribosyl)imidazole + ATP + Bicarbonate -> 5-amino-1-(5-phospho-D-ribosyl)imidazole-4-carboxylate + ADP + H+ + Phosphate in the cytosol. NCAIR synthetase and NCAIR mutase, encoded by k141_192_73 and k141_192_74.
- ATP + Pyridoxamine -> ADP + Pyridoxamine 5'-phosphate + H+ in the cytosol. ATP pyridoxal 5'-phosphotransferase, encoded by k141_25_137.
- ATP + CO2 + Ammonium -> ADP + Carbamoyl phosphate + 2 H+ in the cytosol. Carbamate kinase, encoded by k141_109_35.
- L-Aspartate + Carbamoyl phosphate -> N-Carbamoyl-L-aspartate + H+ + Phosphate in the cytosol. Aspartate carbamoyltransferase, encoded by k141_189_11.
- Cytidine + DTTP <-> CMP + DTDP + H+ in the cytosol. DTTP cytidine 5'-phosphotransferase, encoded by k141_55_48.
- DTTP + NAD+ <-> DTDP + NADP+ + H+ in the cytosol. NAD kinase dTTP, encoded by k141_169_39.
- CMP + H2O + H+ -> Ammonium + UMP in the cytosol. CMP deaminase (EC 3.5.4.12), encoded by k141_192_34.
- ATP + Ammonium + UTP -> ADP + CTP + 2 H+ + Phosphate in the cytosol. CTP synthase  NH3 (EC 6.3.4.2), encoded by k141_95_9.
- ATP + Cytidine -> ADP + CMP + H+ in the cytosol. Cytidine kinase (ATP), encoded by k141_55_48.
- Cytidine + GTP -> CMP + GDP + H+ in the cytosol. Cytidine kinase (GTP), encoded by k141_55_48.
- Cytidine + DGTP <-> CMP + DGDP + H+ in the cytosol. Cytidylate kinase (dCMP,dGTP), encoded by k141_55_48.
- Cytidine + DATP -> CMP + DADP + H+ in the cytosol. DATP cytidine 5'-phosphotransferase, encoded by k141_55_48.
- ATP + Deoxyadenosine -> ADP + DAMP + H+ in the cytosol. Deoxyadenosine kinase, encoded by k141_124_5.
- DATP + Uridine -> DADP + UMP + H+ in the cytosol. DATP uridine 5'-phosphotransferase, encoded by k141_55_48.
- Cytidine + DCTP -> CMP + DCDP + H+ in the cytosol. DCTP cytidine 5'-phosphotransferase, encoded by k141_55_48.
- ATP + Deoxyguanosine -> ADP + DGMP + H+ in the cytosol. ATP deoxyguanosine 5'-phosphotransferase, encoded by k141_124_5.
- DGTP + Uridine -> DGDP + UMP + H+ in the cytosol. DGTP uridine 5'-phosphotransferase, encoded by k141_55_48.
- (S)-Dihydroorotate + NAD+ -> H+ + NADH + Orotate in the cytosol. Dihydoorotic acid dehydrogenase NAD, encoded by k141_189_6 and k141_189_7.
- ATP + Deoxyribose -> 2-Deoxy-D-ribose 5-phosphate + ADP + H+ in the cytosol. Deoxyribokinase, encoded by k141_168_17.
- DTTP + Uridine -> DTDP + UMP + H+ in the cytosol. DTTP uridine 5'-phosphotransferase, encoded by k141_55_48.
- Cytidine + DUTP -> CMP + DUDP + H+ in the cytosol. DUTP cytidine 5'-phosphotransferase, encoded by k141_55_48.
- Deoxyuridine + Phosphate <-> 2-Deoxy-D-ribose 1-phosphate + Uracil in the cytosol. Deoxyuridine phosphorylase, encoded by k141_12_14 or k141_12_23.
- Deoxyadenosine + Phosphate <-> 2-Deoxy-D-ribose 1-phosphate + Adenine in the cytosol. Purine-nucleoside phosphorylase (Deoxyadenosine), encoded by k141_12_14.
- Deoxyguanosine + Phosphate <-> 2-Deoxy-D-ribose 1-phosphate + Guanine in the cytosol. Purine-nucleoside phosphorylase (Deoxyguanosine), encoded by k141_12_14.
- Deoxyinosine + Phosphate <-> 2-Deoxy-D-ribose 1-phosphate + Hypoxanthine in the cytosol. Purine-nucleoside phosphorylase (Deoxyinosine), encoded by k141_12_14.
- Inosine + Phosphate <-> Hypoxanthine + Alpha-D-Ribose 1-phosphate in the cytosol. Purine-nucleoside phosphorylase (Inosine), encoded by k141_12_14.
- Adenosine + Phosphate <-> Adenine + Alpha-D-Ribose 1-phosphate in the cytosol. Purine-nucleoside phosphorylase (Adenosine), encoded by k141_12_14.
- Phosphate + Xanthosine <-> Alpha-D-Ribose 1-phosphate + Xanthine in the cytosol. Purine-nucleoside phosphorylase (Xanthosine), encoded by k141_12_14.
- Cytidine + Phosphate <-> Cytosine + Alpha-D-Ribose 1-phosphate in the cytosol. Pyrimidine-nucleoside phosphorylase (cytosine), encoded by k141_12_23.
- DUTP + Uridine -> DUDP + UMP + H+ in the cytosol. DUTP uridine 5'-phosphotransferase, encoded by k141_55_48.
- ATP + L-Glutamate + TRNA (Glu) -> AMP + L-Glutamyl-tRNA(Glu) + Diphosphate in the cytosol. Glutamyl-tRNA synthetase, encoded by k141_104_6.
- 5-Methylcytosine + H2O + H+ -> Ammonium + Thymine in the cytosol. 5-Methylcytosine aminohydrolase (EC 3.5.4.1), encoded by k141_213_44.
- DITP(4-) + H2O -> DIMP C10H12N4O7P + Diphosphate + H+ in the cytosol. Nucleoside triphosphate pyrophosphorylase (ditp), encoded by k141_73_12.
- H2O + XTP -> Diphosphate + Xanthosine 5'-phosphate + H+ in the cytosol. Nucleoside triphosphate pyrophosphorylase (xtp), encoded by k141_73_12.
- DGTP + H2O -> DGMP + Diphosphate + H+ in the cytosol. Nucleoside triphosphate pyrophosphorylase (dgtp), encoded by k141_73_12.
- GTP + H2O -> GMP + Diphosphate + H+ in the cytosol. Nucleoside triphosphate pyrophosphorylase (gtp), encoded by k141_73_12.
- H2O + UTP -> Diphosphate + UMP + H+ in the cytosol. Nucleoside triphosphate pyrophosphorylase (utp), encoded by k141_73_12.
- H2O + ITP -> IMP + Diphosphate + H+ in the cytosol. Nucleoside triphosphate pyrophosphorylase (itp), encoded by k141_73_12.
- Guanosine + Phosphate -> Guanine + Alpha-D-Ribose 1-phosphate in the cytosol. Purine-nucleoside phosphorylase (Guanosine), encoded by k141_12_14.
- Phosphate + Uridine -> Alpha-D-Ribose 1-phosphate + Uracil in the cytosol. Pyrimidine-nucleoside phosphorylase (uracil), encoded by k141_12_23.
- Cytidine + UTP -> CMP + UDP + H+ in the cytosol. UTP cytidine 5'-phosphotransferase, encoded by k141_55_48.
- DCTP + Uridine -> DCDP + UMP + H+ in the cytosol. DCTP uridine 5'-phosphotransferase, encoded by k141_55_48.
- Uridine + UTP -> UDP + UMP + H+ in the cytosol. UTP uridine 5'-phosphotransferase, encoded by k141_55_48.
- ATP + Uridine -> ADP + UMP + H+ in the cytosol. Uridine kinase (ATP:Uridine), encoded by k141_55_48.
- GTP + Uridine -> GDP + UMP + H+ in the cytosol. Uridine kinase (GTP:Uridine), encoded by k141_55_48.
- ITP + Uridine -> IDP + UMP + H+ in the cytosol. Uridine kinase (ITP:Uridine), encoded by k141_55_48.
- Cytidine + ITP -> CMP + IDP + H+ in the cytosol. ITP cytidine 5'-phosphotransferase, encoded by k141_25_78.

Genes: k141_87_23, k141_174_4, k141_192_73, k141_192_74, k141_189_11, k141_25_137, k141_109_35, k141_55_48, k141_192_34, k141_95_9, k141_124_5, k141_189_6, k141_189_7, k141_168_17, k141_12_14, k141_12_23, k141_104_6, k141_213_44, k141_169_39, k141_73_12, k141_25_78

Subsystem: Nucleotide Metabolism